queuosine biosynthesis in an organism or community that the file does not name
Subsystem of bin_219 (David-Lee86/min-com-choc), a genome-scale metabolic model of an organism or community that the file does not name. It holds 4 reactions and 1 gene.

- preQ0 + 2 NADPH + 3 H+ => preQ1 + 2 NADP+ in the cytosol. queuine:NADP+ oxidoreductase, encoded by bin_219_contig37_53990_54478_-.
- a guanine34 in tRNA + preQ1 => a 7-aminomethyl-7-deazaguanosine34 in tRNA + guanine in the cytosol. Q-insertase, no gene assigned.
- S-adenosyl-L-methionine + a 7-aminomethyl-7-deazaguanosine34 in tRNA => an epoxyqueuosine34 in tRNA + adenine + L-methionine + H+ in the cytosol. S-adenosylmethionine:tRNA ribosyltransferase-isomerase, no gene assigned.
- an epoxyqueuosine34 in tRNA + a reduced two electron carrier => a queuosine34 in tRNA + an oxidized electron carrier + H2O in the cytosol. RXN-12104, no gene assigned.